NT5032 (franciscozorrilla/melanie_screen_GEMs): Oxidative Phosphorylation
Organism: an organism or community that the file does not name
13 reactions and 12 genes.
The model file names no subsystems; reactions are grouped by the subsystem or pathway that their identifiers have in BiGG, VMH, KEGG or MetaCyc, so a group may be only a fragment of its pathway.

1. Calcium transport via ABC system (CA2abc), EC 3.6.3.8
   ATP [cytosol] + H2O [cytosol] + Calcium [extracellular space] => ADP [cytosol] + Calcium [cytosol] + H+ [cytosol] + Phosphate [cytosol]
   Genes: NZ_CP075979_1_1362

2. L-Lactate dehydrogenase (ubiquinone) (L_LACD2), EC 1.1.2.3
   L-Lactate + Ubiquinone-8 => Pyruvate + Ubiquinol-8  (cytosol)
   Genes: NZ_CP075979_1_2056

3. NADH dehydrogenase (ubiquinone-8 ) (NADH5)
   H+ + Nicotinamide adenine dinucleotide - reduced + Ubiquinone-8 => Nicotinamide adenine dinucleotide + Ubiquinol-8  (cytosol)
   Genes: NZ_CP075979_1_939

4. NADH dehydrogenase (demethylmenaquinone-8 & 2.8 protons) (NADH8), EC 1.6.5.3
   2-Demethylmenaquinone 8 [cytosol] + 3.8 H+ [cytosol] + Nicotinamide adenine dinucleotide - reduced [cytosol] => 2-Demethylmenaquinol 8 [cytosol] + Nicotinamide adenine dinucleotide [cytosol] + 2.8 H+ [extracellular space]
   Genes: NZ_CP075979_1_939

5. NADH dehydrogenase (demethylmenaquinone-8 & 0 protons) (NADH9)
   2-Demethylmenaquinone 8 + H+ + Nicotinamide adenine dinucleotide - reduced => 2-Demethylmenaquinol 8 + Nicotinamide adenine dinucleotide  (cytosol)
   Genes: NZ_CP075979_1_939

6. Nitrite Reductase (NADH) (NTRIR2x), EC 1.7.1.4
   5 H+ + 3 Nicotinamide adenine dinucleotide - reduced + Nitrite => 2 H2O + 3 Nicotinamide adenine dinucleotide + Ammonium  (cytosol)
   Genes: NZ_CP075979_1_457

7. Thioredoxin reductase (NADPH) (TRDR), EC 1.8.1.9
   H+ + Nicotinamide adenine dinucleotide phosphate - reduced + Oxidized thioredoxin => Nicotinamide adenine dinucleotide phosphate + Reduced thioredoxin  (cytosol)
   Genes: NZ_CP075979_1_2536 or NZ_CP075979_1_2537 or NZ_CP075979_1_2619 or NZ_CP075979_1_751 or NZ_CP075979_1_753 or NZ_CP075979_1_804

8. Cytochrome b6/f complex periplasm (CBFC2pp)
   2 H+ [cytosol] + Plastoquinol [periplasm] + 2 Ferricytochrome c6 [periplasm] => 4 H+ [periplasm] + Plastoquinone [periplasm] + 2 Ferrocytochrome c6 [periplasm]
   Genes: NZ_CP075979_1_784

9. Cytochrome c oxidase, synechocystis (2 protons) (CYO1bpp_syn)
   4 H+ [cytosol] + 0.5 O2 [periplasm] + 2 Ferrocytochrome c6 [periplasm] => 2 H+ [periplasm] + H2O [periplasm] + 2 Ferricytochrome c6 [periplasm]

10. Cytochrome oxidase bd (menaquinol-8: 2 protons) (periplasm) (CYTBD2pp)
   2 H+ [cytosol] + Menaquinol 8 [cytosol] + 0.5 O2 [cytosol] => H2O [cytosol] + Menaquinone 8 [cytosol] + 2 H+ [periplasm]
   Genes: NZ_CP075979_1_251

11. L-Lactate dehydrogenase (menaquinone) (L_LACD3), EC 1.1.2.3
   L-Lactate + Menaquinone 8 => Menaquinol 8 + Pyruvate  (cytosol)
   Genes: NZ_CP075979_1_2056

12. NADH dehydrogenase (menaquinone-8 & 0 protons) (NADH10)
   H+ + Menaquinone 8 + Nicotinamide adenine dinucleotide - reduced => Menaquinol 8 + Nicotinamide adenine dinucleotide  (cytosol)
   Genes: NZ_CP075979_1_939

13. NADH dehydrogenase (menaquinone-8 & 2 protons) (NADH7), EC 1.6.5.3
   3 H+ [cytosol] + Menaquinone 8 [cytosol] + Nicotinamide adenine dinucleotide - reduced [cytosol] => Menaquinol 8 [cytosol] + Nicotinamide adenine dinucleotide [cytosol] + 2 H+ [extracellular space]
   Genes: NZ_CP075979_1_939